Nucleotide metabolism - Aeromonas sp. 1805
KEGG pathway aerz01232
Organism: Aeromonas sp. 1805 (Prokaryotes > Bacteria > other Gammaproteobacteria > Aeromonas)
The steps and any description are KEGG's general ones. This genome's genes are matched to them by orthology.
Class: Pathway map

Deoxyribonucleotide biosynthesis, ADP/GDP/CDP/UDP => dATP/dGTP/dCTP/dUTP (module M00053, complete in this genome)
Step 1: ADP => dADP. dADP + Thioredoxin disulfide + H2O <=> Thioredoxin + ADP (R02017, EC 1.17.4.1). Catalysed by ribonucleoside-diphosphate reductase alpha chain: nrdA (E5E96_18265); ribonucleoside-diphosphate reductase beta chain: nrdB (E5E96_18260).
Step 2: dADP <=> dATP. ATP + dADP <=> ADP + dATP (R01137, EC 2.7.4.6). Catalysed by nucleoside-diphosphate kinase: E5E96_16405.
Step 3: New starting compound: GDP => dGDP. dGDP + Thioredoxin disulfide + H2O <=> GDP + Thioredoxin (R02019, EC 1.17.4.1). Catalysed by ribonucleoside-diphosphate reductase alpha chain: nrdA; ribonucleoside-diphosphate reductase beta chain: nrdB.
Step 4: dGDP <=> dGTP. ATP + dGDP <=> ADP + dGTP (R01857, EC 2.7.4.6). Catalysed by nucleoside-diphosphate kinase: E5E96_16405.
Step 5: New starting compound: CDP => dCDP. dCDP + Thioredoxin disulfide + H2O <=> Thioredoxin + CDP (R02024, EC 1.17.4.1). Catalysed by ribonucleoside-diphosphate reductase alpha chain: nrdA; ribonucleoside-diphosphate reductase beta chain: nrdB.
Step 6: dCDP <=> dCTP. ATP + dCDP <=> ADP + dCTP (R02326, EC 2.7.4.6). Catalysed by nucleoside-diphosphate kinase: E5E96_16405.
Step 7: New starting compound: UDP <=> dUDP. dUDP + Thioredoxin disulfide + H2O <=> Thioredoxin + UDP (R02018, EC 1.17.4.1). Catalysed by ribonucleoside-diphosphate reductase alpha chain: nrdA; ribonucleoside-diphosphate reductase beta chain: nrdB.
Step 8: dUDP <=> dUTP. ATP + dUDP <=> ADP + dUTP (R02331, EC 2.7.4.6). Catalysed by nucleoside-diphosphate kinase: E5E96_16405.

Pyrimidine deoxyribonucleotide biosynthesis, UDP => dTTP (module M00938, complete in this genome)
Step 1: UDP <=> dUDP. Reaction R02018 (nrdA, nrdB), as in step 7 of module M00053.
Step 2: dUDP <=> dUTP. Reaction R02331 (E5E96_16405), as in step 8 of module M00053.
Step 3: dUTP => dUMP. dUTP + H2O <=> dUMP + Diphosphate (R02100, EC 3.6.1.23). Catalysed by dUTP diphosphatase: E5E96_08000.
Step 4: dUMP => dTMP. dUMP + 5,10-Methylenetetrahydrofolate <=> Dihydrofolate + dTMP (R02101, EC 2.1.1.45). Catalysed by thymidylate synthase: thyA (E5E96_10660).
Step 5: dTMP => dTDP. ATP + dTMP <=> ADP + dTDP (R02094, EC 2.7.4.9). Catalysed by dTMP kinase: E5E96_18725.
Step 6: dTDP <=> dTTP. ATP + dTDP <=> ADP + dTTP (R02093, EC 2.7.4.6). Catalysed by nucleoside-diphosphate kinase: E5E96_16405.

Guanine ribonucleotide biosynthesis, IMP => GDP,GTP (module M00050, complete in this genome)
Step 1: IMP => Xanthosine 5'-phosphate. IMP + NAD+ + H2O <=> Xanthosine 5'-phosphate + NADH + H+ (R01130, EC 1.1.1.205). Catalysed by IMP dehydrogenase: guaB (E5E96_19940).
Step 2: Xanthosine 5'-phosphate => GMP. ATP + Xanthosine 5'-phosphate + Ammonia <=> AMP + Diphosphate + GMP (R01230, EC 6.3.5.2). Catalysed by GMP synthase (glutamine-hydrolysing): guaA (E5E96_19935). Alternatively: ATP + Xanthosine 5'-phosphate + L-Glutamine + H2O <=> AMP + Diphosphate + GMP + L-Glutamate (R01231, EC 6.3.5.2). Catalysed by GMP synthase (glutamine-hydrolysing): guaA.
Step 3: GMP <=> GDP. ATP + GMP <=> ADP + GDP (R00332, EC 2.7.4.8). Catalysed by guanylate kinase: E5E96_07175.
Step 4: GDP <=> GTP. ATP + GDP <=> ADP + GTP (R00330, EC 2.7.4.6). Catalysed by nucleoside-diphosphate kinase: E5E96_16405.

Pyrimidine ribonucleotide biosynthesis, UMP => UDP/UTP,CDP/CTP (module M00052, complete in this genome)
Step 1: UMP <=> UDP. ATP + UMP <=> ADP + UDP (R00158, EC 2.7.4.22). Catalysed by uridylate kinase: pyrH (E5E96_13420).
Step 2: UDP <=> UTP. ATP + UDP <=> ADP + UTP (R00156, EC 2.7.4.6). Catalysed by nucleoside-diphosphate kinase: E5E96_16405.
Step 3: UTP => CTP. ATP + UTP + Ammonia <=> ADP + Orthophosphate + CTP (R00571, EC 6.3.4.2). Catalysed by CTP synthase: pyrG (E5E96_11450). Alternatively: ATP + UTP + L-Glutamine + H2O <=> ADP + Orthophosphate + CTP + L-Glutamate (R00573, EC 6.3.4.2). Catalysed by CTP synthase: pyrG.
Step 4: CTP <=> CDP. ATP + CDP <=> ADP + CTP (R00570, EC 2.7.4.6). Catalysed by nucleoside-diphosphate kinase: E5E96_16405.

Adenine ribonucleotide degradation, AMP => Urate (module M00958, complete in this genome)
Step 1: AMP => IMP. Reaction R00181. No gene is listed for this step.
Step 2: IMP => Inosine. IMP + H2O <=> Inosine + Orthophosphate (R01126, EC 3.1.3.5, 3.1.3.-). Catalysed by 5'-nucleotidase: E5E96_01270, E5E96_17275; 5'-nucleotidase: E5E96_21205; 5'/3'-nucleotidase: surE (E5E96_11480); 5'-nucleotidase / UDP-sugar diphosphatase: E5E96_12410; GMP/IMP 5'-nucleotidase: E5E96_10185.
Step 3: From the substrate of step 1: AMP => Adenosine. AMP + H2O <=> Adenosine + Orthophosphate (R00183, EC 3.1.3.5). Catalysed by 5'-nucleotidase: E5E96_01270, E5E96_17275; 5'-nucleotidase: E5E96_21205; 5'/3'-nucleotidase: surE; 5'-nucleotidase / UDP-sugar diphosphatase: E5E96_12410.
Step 4: Adenosine => Inosine. Adenosine + H2O <=> Inosine + Ammonia (R01560, EC 3.5.4.4). Catalysed by adenosine deaminase: E5E96_08580; purine-nucleoside/S-methyl-5'-thioadenosine phosphorylase / adenosine deaminase: pgeF (E5E96_06160).
Step 5: Inosine <=> Hypoxanthine. Inosine + Orthophosphate <=> Hypoxanthine + alpha-D-Ribose 1-phosphate (R01863, EC 2.4.2.1). Catalysed by purine-nucleoside phosphorylase: xapA (E5E96_12155); purine-nucleoside phosphorylase: deoD (E5E96_00525), deoD (E5E96_03935); purine-nucleoside/S-methyl-5'-thioadenosine phosphorylase / adenosine deaminase: pgeF; purine/pyrimidine-nucleoside phosphorylase: E5E96_19295.
Step 6: Hypoxanthine => Xanthine. Hypoxanthine + NAD+ + H2O <=> Xanthine + NADH + H+ (R01768, EC 1.17.1.4). Catalysed by xanthine dehydrogenase molybdenum-binding subunit: xdhA (E5E96_19110); xanthine dehydrogenase FAD-binding subunit: xdhB (E5E96_19105); xanthine dehydrogenase iron-sulfur-binding subunit: xdhC (E5E96_19100).
Step 7: Xanthine => Urate. Xanthine + NAD+ + H2O <=> Urate + NADH + H+ (R02103, EC 1.17.1.4). Catalysed by xanthine dehydrogenase molybdenum-binding subunit: xdhA; xanthine dehydrogenase FAD-binding subunit: xdhB; xanthine dehydrogenase iron-sulfur-binding subunit: xdhC.

Adenine ribonucleotide biosynthesis, IMP => ADP,ATP (module M00049, complete in this genome)
Step 1: IMP => N6-(1,2-Dicarboxyethyl)-AMP. GTP + IMP + L-Aspartate <=> GDP + Orthophosphate + N6-(1,2-Dicarboxyethyl)-AMP (R01135, EC 6.3.4.4). Catalysed by adenylosuccinate synthase: E5E96_01060.
Step 2: N6-(1,2-Dicarboxyethyl)-AMP => AMP. N6-(1,2-Dicarboxyethyl)-AMP <=> Fumarate + AMP (R01083, EC 4.3.2.2). Catalysed by adenylosuccinate lyase: purB (E5E96_14540).
Step 3: AMP <=> ADP. ATP + AMP <=> 2 ADP (R00127, EC 2.7.4.3). Catalysed by adenylate kinase: E5E96_20145.
Step 4: ADP <=> ATP. ATP + NDP <=> ADP + Nucleoside triphosphate (R00331, EC 2.7.4.6). Catalysed by nucleoside-diphosphate kinase: E5E96_16405.

Guanine ribonucleotide degradation, GMP => Urate (module M00959, complete in this genome)
Step 1: GMP => Guanosine. GMP + H2O <=> Guanosine + Orthophosphate (R01227, EC 3.1.3.5, 3.1.3.-). Catalysed by 5'-nucleotidase: E5E96_01270, E5E96_17275; 5'-nucleotidase: E5E96_21205; 5'/3'-nucleotidase: surE; 5'-nucleotidase / UDP-sugar diphosphatase: E5E96_12410; GMP/IMP 5'-nucleotidase: E5E96_10185.
Step 2: Guanosine <=> Guanine. Guanosine + Orthophosphate <=> Guanine + alpha-D-Ribose 1-phosphate (R02147, EC 2.4.2.1). Catalysed by purine-nucleoside phosphorylase: xapA; purine-nucleoside phosphorylase: deoD; purine-nucleoside/S-methyl-5'-thioadenosine phosphorylase / adenosine deaminase: pgeF; purine/pyrimidine-nucleoside phosphorylase: E5E96_19295.
Step 3: Guanine => Xanthine. Guanine + H2O <=> Xanthine + Ammonia (R01676, EC 3.5.4.3). Catalysed by guanine deaminase: E5E96_15750, guaD (E5E96_19120).
Step 4: Xanthine => Urate. Reaction R02103 (xdhA, xdhB, xdhC), as in step 7 of module M00958.

Further reactions
  AMP => Adenine. AMP + H2O <=> Adenine + D-Ribose 5-phosphate (R00182, EC 3.2.2.4). Catalysed by pyrimidine/purine-5'-nucleotide nucleosidase: E5E96_13310.
  Adenine <=> AMP. AMP + Diphosphate <=> Adenine + 5-Phospho-alpha-D-ribose 1-diphosphate (R00190, EC 2.4.2.7). Catalysed by adenine phosphoribosyltransferase: E5E96_18945.
  Adenine => Hypoxanthine. Adenine + H2O <=> Hypoxanthine + Ammonia (R01244, EC 3.5.4.2). Catalysed by adenine deaminase: E5E96_21200.
  Hypoxanthine => IMP. IMP + Diphosphate <=> Hypoxanthine + 5-Phospho-alpha-D-ribose 1-diphosphate (R01132, EC 2.4.2.8). Catalysed by hypoxanthine phosphoribosyltransferase: hpt (E5E96_03220).
  GMP => IMP. IMP + Ammonia + NADP+ <=> GMP + NADPH + H+ (R01134, EC 1.7.1.7). Catalysed by GMP reductase: E5E96_01650.
  dGTP => Deoxyguanosine. dGTP + H2O <=> Deoxyguanosine + Triphosphate (R01856, EC 3.1.5.1). Catalysed by dGTPase: E5E96_08325, E5E96_11880.
  dGMP => Deoxyguanosine. dGMP + H2O <=> Deoxyguanosine + Orthophosphate (R01968, EC 3.1.3.5, 3.1.3.89). Catalysed by 5'-nucleotidase: E5E96_01270, E5E96_17275; 5'-nucleotidase: E5E96_21205; 5'/3'-nucleotidase: surE; 5'-deoxynucleotidase: E5E96_19835; 5'-nucleotidase / UDP-sugar diphosphatase: E5E96_12410.
  Deoxyguanosine <=> Guanine. Deoxyguanosine + Orthophosphate <=> Guanine + 2-Deoxy-D-ribose 1-phosphate (R01969, EC 2.4.2.1). Catalysed by purine-nucleoside phosphorylase: xapA; purine-nucleoside phosphorylase: deoD.
  Guanine => GMP. GMP + Diphosphate <=> Guanine + 5-Phospho-alpha-D-ribose 1-diphosphate (R01229, EC 2.4.2.22, 2.4.2.8). Catalysed by hypoxanthine phosphoribosyltransferase: hpt; xanthine phosphoribosyltransferase: E5E96_02600.
  dGMP <=> dGDP. ATP + dGMP <=> ADP + dGDP (R02090, EC 2.7.4.8). Catalysed by guanylate kinase: E5E96_07175.
  CMP => Cytosine. CMP + H2O <=> Cytosine + D-Ribose 5-phosphate (R00510, EC 3.2.2.10). Catalysed by pyrimidine/purine-5'-nucleotide nucleosidase: E5E96_13310.
  Cytosine => Uracil. Cytosine + H2O <=> Uracil + Ammonia (R00974, EC 3.5.4.1). Catalysed by cytosine/creatinine deaminase: E5E96_07600.
  Uracil => UMP. UMP + Diphosphate <=> Uracil + 5-Phospho-alpha-D-ribose 1-diphosphate (R00966, EC 2.4.2.9). Catalysed by uracil phosphoribosyltransferase: E5E96_15390.
  UMP => Uridine. UMP + H2O <=> Uridine + Orthophosphate (R00963, EC 3.1.3.5, 3.1.3.-). Catalysed by 5'-nucleotidase: E5E96_01270, E5E96_17275; 5'-nucleotidase: E5E96_21205; 5'/3'-nucleotidase: surE; pyrimidine 5'-nucleotidase: E5E96_17995; 5'-nucleotidase / UDP-sugar diphosphatase: E5E96_12410.
  Uridine => UMP. ATP + Uridine <=> ADP + UMP (R00964, EC 2.7.1.48). Catalysed by uridine kinase: E5E96_18830.
  UMP => Uracil. UMP + H2O <=> Uracil + D-Ribose 5-phosphate (R12955, EC 3.2.2.10). Catalysed by pyrimidine/purine-5'-nucleotide nucleosidase: E5E96_13310.
  Uridine => UMP. GTP + Uridine <=> GDP + UMP (R00968, EC 2.7.1.48). Catalysed by uridine kinase: E5E96_18830.
  Uridine => Uracil. Uridine + H2O <=> Uracil + D-Ribose (R01080, EC 3.2.2.3, 3.2.2.8). Catalysed by pyrimidine-specific ribonucleoside hydrolase: rihA (E5E96_14795).
  Uridine <=> Uracil. Uridine + Orthophosphate <=> Uracil + alpha-D-Ribose 1-phosphate (R01876, EC 2.4.2.2, 2.4.2.3). Catalysed by uridine phosphorylase: E5E96_01335, E5E96_14785; purine/pyrimidine-nucleoside phosphorylase: E5E96_19295.
  CMP => Cytidine. CMP + H2O <=> Cytidine + Orthophosphate (R00511, EC 3.1.3.5, 3.1.3.-). Catalysed by 5'-nucleotidase: E5E96_01270, E5E96_17275; 5'-nucleotidase: E5E96_21205; 5'/3'-nucleotidase: surE; pyrimidine 5'-nucleotidase: E5E96_17995; 5'-nucleotidase / UDP-sugar diphosphatase: E5E96_12410.
  Cytidine => CMP. ATP + Cytidine <=> ADP + CMP (R00513, EC 2.7.1.48). Catalysed by uridine kinase: E5E96_18830.
  CMP <=> CDP. ATP + CMP <=> ADP + CDP (R00512, EC 2.7.4.25). Catalysed by CMP/dCMP kinase: E5E96_16675.
  Cytidine => CMP. GTP + Cytidine <=> GDP + CMP (R00517, EC 2.7.1.48). Catalysed by uridine kinase: E5E96_18830.
  Cytidine => Uridine. Cytidine + H2O <=> Uridine + Ammonia (R01878, EC 3.5.4.5). Catalysed by cytidine deaminase: cdd (E5E96_17170).
  Cytidine => Cytosine. Cytidine + H2O <=> Cytosine + D-Ribose (R02137, EC 3.2.2.8). Catalysed by pyrimidine-specific ribonucleoside hydrolase: rihA.
  Cytidine <=> Cytosine. Cytidine + Orthophosphate <=> Cytosine + alpha-D-Ribose 1-phosphate (R02296, EC 2.4.2.2). Catalysed by purine/pyrimidine-nucleoside phosphorylase: E5E96_19295.
  dUMP => dUDP. ATP + dUMP <=> ADP + dUDP (R02098, EC 2.7.4.9). Catalysed by dTMP kinase: E5E96_18725.
  dUMP => Deoxyuridine. dUMP + H2O <=> Deoxyuridine + Orthophosphate (R02102, EC 3.1.3.5, 3.1.3.89, 3.1.3.-). Catalysed by 5'-nucleotidase: E5E96_01270, E5E96_17275; 5'-nucleotidase: E5E96_21205; 5'/3'-nucleotidase: surE; 5'-deoxynucleotidase: E5E96_19835; pyrimidine 5'-nucleotidase: E5E96_17995; 5'-nucleotidase / UDP-sugar diphosphatase: E5E96_12410.
  Deoxyuridine => dUMP. ATP + Deoxyuridine <=> ADP + dUMP (R02099, EC 2.7.1.21). Catalysed by thymidine kinase: E5E96_16745.
  dCMP => Deoxycytidine. dCMP + H2O <=> Deoxycytidine + Orthophosphate (R01664, EC 3.1.3.5, 3.1.3.89, 3.1.3.-). Catalysed by 5'-nucleotidase: E5E96_01270, E5E96_17275; 5'-nucleotidase: E5E96_21205; 5'/3'-nucleotidase: surE; 5'-deoxynucleotidase: E5E96_19835; pyrimidine 5'-nucleotidase: E5E96_17995; 5'-nucleotidase / UDP-sugar diphosphatase: E5E96_12410.
  dCMP <=> dCDP. ATP + dCMP <=> ADP + dCDP (R01665, EC 2.7.4.25). Catalysed by CMP/dCMP kinase: E5E96_16675.
  Deoxycytidine => Deoxyuridine. Deoxycytidine + H2O <=> Deoxyuridine + Ammonia (R02485, EC 3.5.4.5). Catalysed by cytidine deaminase: cdd.
  dCTP => dUTP. dCTP + H2O <=> dUTP + Ammonia (R02325, EC 3.5.4.13). Catalysed by dCTP deaminase: E5E96_18825.
  dTMP => Thymidine. dTMP + H2O <=> Thymidine + Orthophosphate (R01569, EC 3.1.3.5, 3.1.3.89, 3.1.3.-). Catalysed by 5'-nucleotidase: E5E96_01270, E5E96_17275; 5'-nucleotidase: E5E96_21205; 5'/3'-nucleotidase: surE; 5'-deoxynucleotidase: E5E96_19835; pyrimidine 5'-nucleotidase: E5E96_17995; 5'-nucleotidase / UDP-sugar diphosphatase: E5E96_12410.
  Thymidine => dTMP. ATP + Thymidine <=> ADP + dTMP (R01567, EC 2.7.1.21). Catalysed by thymidine kinase: E5E96_16745.
  dTMP => Thymine. dTMP + H2O <=> Thymine + 2-Deoxy-D-ribose 1-phosphate (R12956, EC 3.2.2.10). Catalysed by pyrimidine/purine-5'-nucleotide nucleosidase: E5E96_13310.
  Thymidine <=> Thymine. Thymidine + Orthophosphate <=> Thymine + 2-Deoxy-D-ribose 1-phosphate (R01570, EC 2.4.2.2, 2.4.2.4). Catalysed by thymidine phosphorylase: deoA (E5E96_03945); purine/pyrimidine-nucleoside phosphorylase: E5E96_19295.
  dTTP => dTMP. dTTP + H2O <=> dTMP + Diphosphate (R11323, EC 3.6.1.9, 3.6.1.-). Catalysed by nucleoside triphosphate diphosphatase: mazG (E5E96_11445); nucleoside triphosphate pyrophosphatase: E5E96_09255.
  Inosine <=> IMP. ATP + Inosine <=> ADP + IMP (R01131, EC 2.7.1.73). Catalysed by inosine kinase: E5E96_20130.
  Adenosine <=> Adenine. Adenosine + Orthophosphate <=> Adenine + alpha-D-Ribose 1-phosphate (R01561, EC 2.4.2.1). Catalysed by purine-nucleoside phosphorylase: xapA; purine-nucleoside phosphorylase: deoD; purine-nucleoside/S-methyl-5'-thioadenosine phosphorylase / adenosine deaminase: pgeF; purine/pyrimidine-nucleoside phosphorylase: E5E96_19295.
  Xanthine => Xanthosine 5'-phosphate. Xanthosine 5'-phosphate + Diphosphate <=> Xanthine + 5-Phospho-alpha-D-ribose 1-diphosphate (R02142, EC 2.4.2.22, 2.4.2.8). Catalysed by hypoxanthine phosphoribosyltransferase: hpt; xanthine phosphoribosyltransferase: E5E96_02600.
  Xanthosine 5'-phosphate => Xanthosine. Xanthosine 5'-phosphate + H2O <=> Xanthosine + Orthophosphate (R02719, EC 3.1.3.5). Catalysed by 5'-nucleotidase: E5E96_01270, E5E96_17275; 5'-nucleotidase: E5E96_21205; 5'/3'-nucleotidase: surE; 5'-nucleotidase / UDP-sugar diphosphatase: E5E96_12410.
  Xanthosine <=> Xanthine. Xanthosine + Orthophosphate <=> Xanthine + alpha-D-Ribose 1-phosphate (R02297, EC 2.4.2.1). Catalysed by purine-nucleoside phosphorylase: xapA; purine-nucleoside phosphorylase: deoD; purine/pyrimidine-nucleoside phosphorylase: E5E96_19295.
  ATP => AMP. ATP + H2O <=> AMP + Diphosphate (R00087, EC 3.6.1.9). Catalysed by nucleoside triphosphate diphosphatase: mazG.
  ATP => dATP. ATP + Formate <=> dATP + CO2 + H2O (R11634, EC 1.1.98.6). Catalysed by ribonucleoside-triphosphate reductase (formate): nrdD (E5E96_13700).
  GTP => GMP. GTP + H2O <=> GMP + Diphosphate (R00426, EC 3.6.1.9). Catalysed by nucleoside triphosphate diphosphatase: mazG.
  GTP => dGTP. GTP + Formate <=> dGTP + CO2 + H2O (R11633, EC 1.1.98.6). Catalysed by ribonucleoside-triphosphate reductase (formate): nrdD.
  UTP => UMP. UTP + H2O <=> UMP + Diphosphate (R00662, EC 3.6.1.9, 3.6.1.-). Catalysed by nucleoside triphosphate diphosphatase: mazG; nucleoside triphosphate pyrophosphatase: E5E96_09255; UTP pyrophosphatase: E5E96_17265.
  UTP => dUTP. UTP + Formate <=> dUTP + CO2 + H2O (R11635, EC 1.1.98.6). Catalysed by ribonucleoside-triphosphate reductase (formate): nrdD.
  CTP => CMP. CTP + H2O <=> CMP + Diphosphate (R00515, EC 3.6.1.9, 3.6.1.-). Catalysed by nucleoside triphosphate diphosphatase: mazG; nucleoside triphosphate pyrophosphatase: E5E96_09255.
  CTP => dCTP. CTP + Formate <=> dCTP + CO2 + H2O (R11636, EC 1.1.98.6). Catalysed by ribonucleoside-triphosphate reductase (formate): nrdD.
  Guanosine <=> GMP. ATP + Guanosine <=> ADP + GMP (R01228, EC 2.7.1.73). Catalysed by inosine kinase: E5E96_20130.
  XTP => Xanthosine 5'-phosphate. XTP + H2O <=> Xanthosine 5'-phosphate + Diphosphate (R02720, EC 3.6.1.66). Catalysed by XTP/dITP diphosphohydrolase: E5E96_11580.
  dIDP <=> dITP. ATP + dIDP <=> ADP + dITP (R03530, EC 2.7.4.6). Catalysed by nucleoside-diphosphate kinase: E5E96_16405.
  dITP => 2'-Deoxyinosine 5'-phosphate. dITP + H2O <=> 2'-Deoxyinosine 5'-phosphate + Diphosphate (R03531, EC 3.6.1.66). Catalysed by XTP/dITP diphosphohydrolase: E5E96_11580.
  2'-Deoxyinosine 5'-phosphate => Deoxyinosine. 2'-Deoxyinosine 5'-phosphate + H2O <=> Deoxyinosine + Orthophosphate (R12958, EC 3.1.3.5, 3.1.3.89). Catalysed by 5'-nucleotidase: E5E96_01270, E5E96_17275; 5'-nucleotidase: E5E96_21205; 5'/3'-nucleotidase: surE; 5'-deoxynucleotidase: E5E96_19835; 5'-nucleotidase / UDP-sugar diphosphatase: E5E96_12410.
  Deoxyinosine <=> Hypoxanthine. Deoxyinosine + Orthophosphate <=> Hypoxanthine + 2-Deoxy-D-ribose 1-phosphate (R02748, EC 2.4.2.1). Catalysed by purine-nucleoside phosphorylase: xapA; purine-nucleoside phosphorylase: deoD.
  IDP <=> ITP. ATP + IDP <=> ADP + ITP (R00722, EC 2.7.4.6). Catalysed by nucleoside-diphosphate kinase: E5E96_16405.
  dAMP <=> dADP. ATP + dAMP <=> ADP + dADP (R01547, EC 2.7.4.3). Catalysed by adenylate kinase: E5E96_20145.
  dAMP => Deoxyadenosine. dAMP + H2O <=> Deoxyadenosine + Orthophosphate (R02088, EC 3.1.3.5, 3.1.3.89). Catalysed by 5'-nucleotidase: E5E96_01270, E5E96_17275; 5'-nucleotidase: E5E96_21205; 5'/3'-nucleotidase: surE; 5'-deoxynucleotidase: E5E96_19835; 5'-nucleotidase / UDP-sugar diphosphatase: E5E96_12410.
  Deoxyadenosine => Deoxyinosine. Deoxyadenosine + H2O <=> Deoxyinosine + Ammonia (R02556, EC 3.5.4.4). Catalysed by adenosine deaminase: E5E96_08580.
  Deoxyadenosine <=> Adenine. Deoxyadenosine + Orthophosphate <=> Adenine + 2-Deoxy-D-ribose 1-phosphate (R02557, EC 2.4.2.1). Catalysed by purine-nucleoside phosphorylase: xapA; purine-nucleoside phosphorylase: deoD.

Modules complete in this genome
  Adenine ribonucleotide biosynthesis, IMP => ADP,ATP (M00049)
  Guanine ribonucleotide biosynthesis, IMP => GDP,GTP (M00050)
  Pyrimidine ribonucleotide biosynthesis, UMP => UDP/UTP,CDP/CTP (M00052)
  Deoxyribonucleotide biosynthesis, ADP/GDP/CDP/UDP => dATP/dGTP/dCTP/dUTP (M00053)
  Pyrimidine deoxyribonucleotide biosynthesis, UDP => dTTP (M00938)
  Guanine ribonucleotide degradation, GMP => Urate (M00959)
  Adenine ribonucleotide degradation, AMP => Urate (M00958)
